# Metabolic pathways - Yersinia alsatica (part 5 of 10)
KEGG pathway yas01100
Organism: Yersinia alsatica (Prokaryotes > Bacteria > Enterobacteria > Yersinia)
Genes are placed on KEGG's reference pathway by orthology. The organism may not use every step.

Pyruvate oxidation, pyruvate => acetyl-CoA (module M00307, complete in this genome):
Alternative to steps 1-3: Pyruvate <=> Acetyl-CoA. Pyruvate + CoA + NAD+ <=> Acetyl-CoA + CO2 + NADH + H+ (R00209, EC 1.2.1.104). Catalysed by pyruvate dehydrogenase E1 component: aceE; dihydrolipoyl dehydrogenase: lpdA, N0H69_21290; pyruvate dehydrogenase E2 component (dihydrolipoyllysine-residue acetyltransferase): aceF. Alternatively: 2 Reduced ferredoxin + Acetyl-CoA + CO2 + 2 H+ <=> 2 Oxidized ferredoxin + Pyruvate + CoA (R01196, EC 1.2.7.1). Catalysed by pyruvate-ferredoxin/flavodoxin oxidoreductase: nifJ (N0H69_13780). Alternatively: Pyruvate + CoA + Oxidized flavodoxin <=> Acetyl-CoA + CO2 + Reduced flavodoxin (R10866, EC 1.2.8.1). Catalysed by pyruvate-ferredoxin/flavodoxin oxidoreductase: nifJ.
(4) Enzyme N6-(dihydrolipoyl)lysine <=> Enzyme N6-(lipoyl)lysine. Reaction R07618 (lpdA, N0H69_21290), as in step 6 of module M00009.

dTDP-L-Rha biosynthesis, Glc-1P => dTDP-L-Rha (module M00793, complete in this genome):
(1) D-Glucose 1-phosphate <=> dTDP-glucose. dTTP + D-Glucose 1-phosphate <=> Diphosphate + dTDP-glucose (R02328, EC 2.7.7.24). Catalysed by glucose-1-phosphate thymidylyltransferase: rfbA (N0H69_21055).
(2) dTDP-glucose <=> dTDP-4-oxo-6-deoxy-D-glucose. dTDP-glucose <=> dTDP-4-oxo-6-deoxy-D-glucose + H2O (R06513, EC 4.2.1.46). Catalysed by dTDP-glucose 4,6-dehydratase: rffG (N0H69_21060).
(3) dTDP-4-oxo-6-deoxy-D-glucose <=> dTDP-4-dehydro-beta-L-rhamnose (R06514, EC 5.1.3.13). Catalysed by dTDP-4-dehydrorhamnose 3,5-epimerase: rfbC (N0H69_05660).
(4) dTDP-4-dehydro-beta-L-rhamnose <=> dTDP-L-rhamnose. dTDP-L-rhamnose + NADP+ <=> dTDP-4-dehydro-beta-L-rhamnose + NADPH + H+ (R02777, EC 1.1.1.133). Catalysed by dTDP-4-dehydrorhamnose reductase: rfbD (N0H69_05655).

Glycogen biosynthesis, glucose-1P => glycogen/starch (module M00854, complete in this genome):
(1) D-Glucose 1-phosphate <=> UDP-glucose. UTP + D-Glucose 1-phosphate <=> Diphosphate + UDP-glucose (R00289, EC 2.7.7.9). Catalysed by UTP--glucose-1-phosphate uridylyltransferase: galU (N0H69_17340), galU (N0H69_17345).
(2) UDP-glucose <=> Amylose. Reaction R00292. No gene is listed for this step.
(3) From the substrate of step 1: D-Glucose 1-phosphate <=> ADP-glucose. ATP + D-Glucose 1-phosphate <=> Diphosphate + ADP-glucose (R00948, EC 2.7.7.27). Catalysed by glucose-1-phosphate adenylyltransferase: glgC (N0H69_00810), glgC (N0H69_16570).
(4) ADP-glucose <=> Amylose. ADP-glucose + Amylose <=> ADP + Amylose (R02421, EC 2.4.1.21). Catalysed by starch synthase: glgA (N0H69_00815).
(5) Amylose <=> Starch (R02110, EC 2.4.1.18). Catalysed by 1,4-alpha-glucan branching enzyme: glgB (N0H69_00800).

Lipoic acid biosynthesis, plants and bacteria, octanoyl-ACP => dihydrolipoyl-E2/H (module M00881, complete in this genome):
(1) Octanoyl-[acp] <=> [Lipoyl-carrier protein E2]-N6-octanoyl-L-lysine. Octanoyl-[acp] + Lipoyl-carrier protein E2 <=> [Lipoyl-carrier protein E2]-N6-octanoyl-L-lysine + Acyl-carrier protein (R12427, EC 2.3.1.181). Catalysed by lipoyl(octanoyl) transferase: lipB (N0H69_19015).
(2) [Lipoyl-carrier protein E2]-N6-octanoyl-L-lysine <=> Enzyme N6-(dihydrolipoyl)lysine. [Lipoyl-carrier protein E2]-N6-octanoyl-L-lysine + [Fe-S] cluster scaffold protein carrying a [4Fe-4S]2+ cluster + 2 S-Adenosyl-L-methionine + 2 Reduced [2Fe-2S] ferredoxin + 8 H+ <=> Enzyme N6-(dihydrolipoyl)lysine + [Fe-S] cluster scaffold protein + 2 Hydrogen sulfide + 4 Fe2+ + 2 L-Methionine + 2 5'-Deoxyadenosine + 2 Oxidized [2Fe-2S] ferredoxin (R12423, EC 2.8.1.8). Catalysed by lipoyl synthase: lipA (N0H69_19020).
(3) From the substrate of step 1: Octanoyl-[acp] <=> [Glycine cleavage system H]-N6-octanoyl-L-lysine. Octanoyl-[acp] + Glycine cleavage system H <=> [Glycine cleavage system H]-N6-octanoyl-L-lysine + Acyl-carrier protein (R12428, EC 2.3.1.181). Catalysed by lipoyl(octanoyl) transferase: lipB.
(4) [Glycine cleavage system H]-N6-octanoyl-L-lysine <=> Dihydrolipoylprotein. [Glycine cleavage system H]-N6-octanoyl-L-lysine + [Fe-S] cluster scaffold protein carrying a [4Fe-4S]2+ cluster + 2 S-Adenosyl-L-methionine + 2 Reduced [2Fe-2S] ferredoxin + 8 H+ <=> Dihydrolipoylprotein + [Fe-S] cluster scaffold protein + 2 Hydrogen sulfide + 4 Fe2+ + 2 L-Methionine + 2 5'-Deoxyadenosine + 2 Oxidized [2Fe-2S] ferredoxin (R12424, EC 2.8.1.8). Catalysed by lipoyl synthase: lipA.

Thiamine salvage pathway, HMP/HET => TMP (module M00899, complete in this genome):
(1) 5-(2-Hydroxyethyl)-4-methylthiazole <=> 4-Methyl-5-(2-phosphooxyethyl)thiazole. ATP + 5-(2-Hydroxyethyl)-4-methylthiazole <=> ADP + 4-Methyl-5-(2-phosphooxyethyl)thiazole (R04448, EC 2.7.1.50). Catalysed by hydroxyethylthiazole kinase: thiM (N0H69_06695).
(2) New starting compound: 4-Amino-5-hydroxymethyl-2-methylpyrimidine <=> 4-Amino-2-methyl-5-(phosphooxymethyl)pyrimidine. ATP + 4-Amino-5-hydroxymethyl-2-methylpyrimidine <=> ADP + 4-Amino-2-methyl-5-(phosphooxymethyl)pyrimidine (R03471, EC 2.7.1.49). Catalysed by hydroxymethylpyrimidine/phosphomethylpyrimidine kinase: thiD.
(3) 4-Amino-2-methyl-5-(phosphooxymethyl)pyrimidine <=> 4-Amino-5-hydroxymethyl-2-methylpyrimidine diphosphate. Reaction R04509 (thiD), as in step 7 of module M00127.
(4) 4-Amino-5-hydroxymethyl-2-methylpyrimidine diphosphate + 4-Methyl-5-(2-phosphooxyethyl)thiazole <=> Thiamin monophosphate. 4-Amino-5-hydroxymethyl-2-methylpyrimidine diphosphate + 4-Methyl-5-(2-phosphooxyethyl)thiazole <=> Diphosphate + Thiamin monophosphate (R03223, EC 2.5.1.3). Catalysed by thiamine-phosphate pyrophosphorylase: thiE.

GDP-DDmanHep biosynthesis, sedoheptulose-7P => GDP-DDmanHep (module M01028, complete in this genome):
(1) Sedoheptulose 7-phosphate <=> D-glycero-alpha-D-manno-Heptose 7-phosphate (R09769, EC 5.3.1.28). Catalysed by D-sedoheptulose 7-phosphate isomerase: N0H69_17360, lpcA.
(2) D-glycero-alpha-D-manno-Heptose 7-phosphate <=> D-glycero-alpha-D-manno-Heptose 1,7-bisphosphate. D-glycero-alpha-D-manno-Heptose 7-phosphate + ATP <=> D-glycero-alpha-D-manno-Heptose 1,7-bisphosphate + ADP (R09770, EC 2.7.1.168). Catalysed by D-glycero-alpha-D-manno-heptose-7-phosphate kinase: N0H69_17365.
(3) D-glycero-alpha-D-manno-Heptose 1,7-bisphosphate <=> D-glycero-alpha-D-manno-Heptose 1-phosphate. D-glycero-alpha-D-manno-Heptose 1,7-bisphosphate + H2O <=> D-glycero-alpha-D-manno-Heptose 1-phosphate + Orthophosphate (R09771, EC 3.1.3.83). Catalysed by D-glycero-D-manno-heptose 1,7-bisphosphate phosphatase: gmhB.
(4) D-glycero-alpha-D-manno-Heptose 1-phosphate <=> GDP-D-glycero-alpha-D-manno-heptose. D-glycero-alpha-D-manno-Heptose 1-phosphate + GTP <=> GDP-D-glycero-alpha-D-manno-heptose + Diphosphate (R09772, EC 2.7.7.71). Catalysed by D-glycero-alpha-D-manno-heptose 1-phosphate guanylyltransferase: N0H69_17355.

dTDP-D-Fuc4NAc biosynthesis, Glc-1P => dTDP-D-Fuc4NAc (module M01025, complete in this genome):
(1) D-Glucose 1-phosphate <=> dTDP-glucose. Reaction R02328 (rfbA), as in step 1 of module M00793.
(2) dTDP-glucose <=> dTDP-4-oxo-6-deoxy-D-glucose. Reaction R06513 (rffG), as in step 2 of module M00793.
(3) dTDP-4-oxo-6-deoxy-D-glucose <=> dTDP-4-amino-4,6-dideoxy-D-galactose. dTDP-4-amino-4,6-dideoxy-D-galactose + 2-Oxoglutarate <=> dTDP-4-oxo-6-deoxy-D-glucose + L-Glutamate (R04438, EC 2.6.1.59). Catalysed by dTDP-4-amino-4,6-dideoxygalactose transaminase: rffA (N0H69_21045).
(4) dTDP-4-amino-4,6-dideoxy-D-galactose <=> dTDP-4-acetamido-4,6-dideoxy-alpha-D-galactose. Acetyl-CoA + dTDP-4-amino-4,6-dideoxy-D-galactose <=> CoA + dTDP-4-acetamido-4,6-dideoxy-alpha-D-galactose (R10142, EC 2.3.1.210). Catalysed by dTDP-4-amino-4,6-dideoxy-D-galactose acyltransferase: rffC (N0H69_21050).

Serine biosynthesis, glycerate-3P => serine (module M00020, complete in this genome):
(1) 3-Phospho-D-glycerate <=> 3-Phosphonooxypyruvate. 3-Phospho-D-glycerate + NAD+ <=> 3-Phosphonooxypyruvate + NADH + H+ (R01513, EC 1.1.1.95). Catalysed by D-3-phosphoglycerate dehydrogenase / 2-oxoglutarate reductase: serA (N0H69_07305).
(2) 3-Phosphonooxypyruvate <=> O-Phospho-L-serine. O-Phospho-L-serine + 2-Oxoglutarate <=> 3-Phosphonooxypyruvate + L-Glutamate (R04173, EC 2.6.1.52). Catalysed by phosphoserine aminotransferase: serC.
(3) O-Phospho-L-serine <=> L-Serine. O-Phospho-L-serine + H2O <=> L-Serine + Orthophosphate (R00582, EC 3.1.3.3). Catalysed by phosphoserine phosphatase: serB (N0H69_03145).

Phenylalanine biosynthesis, chorismate => phenylpyruvate => phenylalanine (module M00024, complete in this genome):
(1) Chorismate <=> Prephenate (R01715, EC 5.4.99.5). Catalysed by chorismate mutase: N0H69_11035; chorismate mutase / prephenate dehydratase: pheA (N0H69_04745); chorismate mutase / prephenate dehydrogenase: tyrA (N0H69_04740).
(2) Prephenate <=> Phenylpyruvate. Prephenate <=> Phenylpyruvate + H2O + CO2 (R01373, EC 4.2.1.51, 4.2.1.91). Catalysed by cyclohexadienyl dehydratase: N0H69_04225; chorismate mutase / prephenate dehydratase: pheA.
(3) Phenylpyruvate <=> L-Phenylalanine. L-Phenylalanine + 2-Oxoglutarate <=> Phenylpyruvate + L-Glutamate (R00694, EC 2.6.1.1, 2.6.1.57, 2.6.1.9). Catalysed by aspartate aminotransferase: N0H69_11320; histidinol-phosphate aminotransferase: hisC; aromatic-amino-acid transaminase: N0H69_04955.

Tyrosine biosynthesis, chorismate => HPP => tyrosine (module M00025, complete in this genome):
(1) Chorismate <=> Prephenate. Reaction R01715 (N0H69_11035, pheA, tyrA), as in step 1 of module M00024.
(2) Prephenate <=> 3-(4-Hydroxyphenyl)pyruvate. Prephenate + NAD+ <=> 3-(4-Hydroxyphenyl)pyruvate + CO2 + NADH + H+ (R01728, EC 1.3.1.12). Catalysed by chorismate mutase / prephenate dehydrogenase: tyrA.
(3) 3-(4-Hydroxyphenyl)pyruvate <=> L-Tyrosine. L-Tyrosine + 2-Oxoglutarate <=> 3-(4-Hydroxyphenyl)pyruvate + L-Glutamate (R00734, EC 2.6.1.1, 2.6.1.57, 2.6.1.9). Catalysed by aspartate aminotransferase: N0H69_11320; histidinol-phosphate aminotransferase: hisC; aromatic-amino-acid transaminase: N0H69_04955.

Proline biosynthesis, glutamate => proline (module M00015, complete in this genome):
(1) L-Glutamate <=> L-Glutamyl 5-phosphate. ATP + L-Glutamate <=> ADP + L-Glutamyl 5-phosphate (R00239, EC 2.7.2.11). Catalysed by glutamate 5-kinase: proB (N0H69_20060).
(2) L-Glutamyl 5-phosphate <=> L-Glutamate 5-semialdehyde. L-Glutamate 5-semialdehyde + Orthophosphate + NADP+ <=> L-Glutamyl 5-phosphate + NADPH + H+ (R03313, EC 1.2.1.41). Catalysed by glutamate-5-semialdehyde dehydrogenase: proA (N0H69_20055).
(3) L-Glutamate 5-semialdehyde <=> (S)-1-Pyrroline-5-carboxylate. L-Glutamate 5-semialdehyde <=> (S)-1-Pyrroline-5-carboxylate + H2O (R03314). Non-enzymatic.
(4) (S)-1-Pyrroline-5-carboxylate <=> L-Proline. L-Proline + NADP+ <=> (S)-1-Pyrroline-5-carboxylate + NADPH + H+ (R01251, EC 1.5.1.2). Catalysed by pyrroline-5-carboxylate reductase: proC (N0H69_07155).

Dissimilatory nitrate reduction, nitrate => ammonia (module M00530, complete in this genome):
(1) Nitrate <=> Nitrite. Nitrite + Acceptor + H2O <=> Nitrate + Reduced acceptor (R00798, EC 1.7.99.-). Catalysed by nitrate reductase (cytochrome): napA (N0H69_09240); nitrate reductase (cytochrome), electron transfer subunit: napB (N0H69_09245). Alternatively: 2 Ferrocytochrome + Nitrate <=> 2 Ferricytochrome + Nitrite + H2O (R03071, EC 1.9.6.1). Catalysed by nitrate reductase (cytochrome): napA.
(2) Nitrite <=> Ammonia. Ammonia + 3 NAD+ + 2 H2O <=> Nitrite + 3 NADH + 3 H+ (R00787, EC 1.7.1.15). Catalysed by nitrite reductase (NADH) large subunit: nirB (N0H69_01035); nitrite reductase (NADH) small subunit: nirD (N0H69_01030).

Phosphatidylethanolamine (PE) biosynthesis, PA => PS => PE (module M00093, complete in this genome):
(1) Phosphatidate <=> CDP-diacylglycerol. CTP + Phosphatidate <=> Diphosphate + CDP-diacylglycerol (R01799, EC 2.7.7.41). Catalysed by phosphatidate cytidylyltransferase: cdsA (N0H69_07880), N0H69_16595.
(2) CDP-diacylglycerol <=> Phosphatidylserine. CDP-diacylglycerol + L-Serine <=> CMP + Phosphatidylserine (R01800, EC 2.7.8.8). Catalysed by CDP-diacylglycerol---serine O-phosphatidyltransferase: pssA (N0H69_20335).
(3) Phosphatidylserine <=> Phosphatidylethanolamine. Phosphatidylserine <=> Phosphatidylethanolamine + CO2 (R02055, EC 4.1.1.65). Catalysed by phosphatidylserine decarboxylase: asd (N0H69_01955).

Arginine biosynthesis, ornithine => arginine (module M00844, complete in this genome):
(1) Carbamoyl phosphate + L-Ornithine <=> L-Citrulline. Carbamoyl phosphate + L-Ornithine <=> Orthophosphate + L-Citrulline (R01398, EC 2.1.3.3). Catalysed by ornithine carbamoyltransferase: argF (N0H69_02560).
(2) L-Citrulline + L-Aspartate <=> N-(L-Arginino)succinate. ATP + L-Citrulline + L-Aspartate <=> AMP + Diphosphate + N-(L-Arginino)succinate (R01954, EC 6.3.4.5). Catalysed by argininosuccinate synthase: argG (N0H69_16940).
(3) N-(L-Arginino)succinate <=> L-Arginine + Fumarate. N-(L-Arginino)succinate <=> Fumarate + L-Arginine (R01086, EC 4.3.2.1). Catalysed by argininosuccinate lyase: argH (N0H69_21335).

GDP-D-Rha biosynthesis, GDP-Man => GDP-D-Rha (module M01018, complete in this genome):
(1) GDP-mannose <=> GDP-4-dehydro-6-deoxy-D-mannose. GDP-mannose <=> GDP-4-dehydro-6-deoxy-D-mannose + H2O (R00888, EC 4.2.1.47). Catalysed by GDPmannose 4,6-dehydratase: N0H69_17385.
(2) GDP-4-dehydro-6-deoxy-D-mannose <=> GDP-6-deoxy-D-mannose. GDP-6-deoxy-D-mannose + NAD+ <=> GDP-4-dehydro-6-deoxy-D-mannose + NADH + H+ (R03397, EC 1.1.1.281). Catalysed by GDP-4-dehydro-6-deoxy-D-mannose reductase: N0H69_17385. Alternatively: GDP-6-deoxy-D-mannose + NADP+ <=> GDP-4-dehydro-6-deoxy-D-mannose + NADPH + H+ (R03399, EC 1.1.1.281). Catalysed by GDP-4-dehydro-6-deoxy-D-mannose reductase: N0H69_17385.

Cysteine biosynthesis, serine => cysteine (module M00021, complete in this genome):
(1) L-Serine <=> O-Acetyl-L-serine. L-Serine + Acetyl-CoA <=> O-Acetyl-L-serine + CoA (R00586, EC 2.3.1.30). Catalysed by serine O-acetyltransferase: cysE (N0H69_21515).
(2) O-Acetyl-L-serine + Hydrogen sulfide <=> L-Cysteine. O-Acetyl-L-serine + Hydrogen sulfide <=> L-Cysteine + Acetate (R00897, EC 2.5.1.47). Catalysed by cysteine synthase: cysK (N0H69_09395).

Cysteine biosynthesis, homocysteine + serine => cysteine (module M00338, complete in this genome):
(1) L-Serine + L-Homocysteine <=> L-Cystathionine. L-Serine + L-Homocysteine <=> L-Cystathionine + H2O (R01290, EC 4.2.1.22). Catalysed by cystathionine beta-synthase: N0H69_10920.
(2) L-Cystathionine <=> L-Cysteine. L-Cystathionine + H2O <=> L-Cysteine + Ammonia + 2-Oxobutanoate (R01001, EC 4.4.1.1). Catalysed by cystathionine gamma-lyase: N0H69_09750, N0H69_10915.

Glutathione biosynthesis, glutamate => glutathione (module M00118, complete in this genome):
(1) L-Glutamate <=> gamma-L-Glutamyl-L-cysteine. ATP + L-Glutamate + L-Cysteine <=> ADP + Orthophosphate + gamma-L-Glutamyl-L-cysteine (R00894, EC 6.3.2.2). Catalysed by glutamate---cysteine ligase: gshA (N0H69_04675).
(2) gamma-L-Glutamyl-L-cysteine <=> Glutathione. ATP + gamma-L-Glutamyl-L-cysteine + Glycine <=> ADP + Orthophosphate + Glutathione (R00497, EC 6.3.2.3). Catalysed by glutathione synthase: gshB (N0H69_07195).

Phosphate acetyltransferase-acetate kinase pathway, acetyl-CoA => acetate (module M00579, complete in this genome):
(1) Acetyl-CoA <=> Acetyl phosphate. Acetyl-CoA + Orthophosphate <=> CoA + Acetyl phosphate (R00230, EC 2.3.1.8). Catalysed by phosphate acetyltransferase: pta (N0H69_10165).
(2) Acetyl phosphate <=> Acetate. ATP + Acetate <=> ADP + Acetyl phosphate (R00315, EC 2.7.2.1). Catalysed by acetate kinase: ackA (N0H69_10170).

Glycogen degradation, glycogen => glucose-6P (module M00855, complete in this genome):
(1) Starch <=> D-Glucose 1-phosphate. Starch + Orthophosphate <=> Amylose + D-Glucose 1-phosphate (R02111, EC 2.4.1.1). Catalysed by glycogen phosphorylase: glgP (N0H69_00820), malP (N0H69_00855); 4-alpha-glucanotransferase: malQ (N0H69_00860); glycogen debranching enzyme: glgX (N0H69_00805).
(2) D-Glucose 1-phosphate <=> D-Glucose 6-phosphate (R08639, EC 5.4.2.2). Catalysed by phosphoglucomutase: pgm (N0H69_18405).

Proline degradation, proline => glutamate (module M00970, complete in this genome):
(1) L-Proline <=> (S)-1-Pyrroline-5-carboxylate. L-Proline + Quinone <=> (S)-1-Pyrroline-5-carboxylate + Hydroquinone (R01253, EC 1.5.5.2). Catalysed by RHH-type transcriptional regulator, proline utilization regulon repressor / proline dehydrogenase / delta 1-pyrroline-5-carboxylate dehydrogenase: putA (N0H69_16130).
(2) (S)-1-Pyrroline-5-carboxylate <=> L-Glutamate 5-semialdehyde. L-Glutamate 5-semialdehyde <=> (S)-1-Pyrroline-5-carboxylate + H2O (R03314). Non-enzymatic.
(3) L-Glutamate 5-semialdehyde <=> L-Glutamate. L-Glutamate 5-semialdehyde + NADP+ + H2O <=> L-Glutamate + NADPH + H+ (R13148, EC 1.2.1.88). Catalysed by RHH-type transcriptional regulator, proline utilization regulon repressor / proline dehydrogenase / delta 1-pyrroline-5-carboxylate dehydrogenase: putA.

UDP-ManNAcA biosynthesis, UDP-GlcNAc => UDP-ManNAcA (module M01014, complete in this genome):
(1) UDP-N-acetyl-alpha-D-glucosamine <=> UDP-N-acetyl-D-mannosamine (R00420, EC 5.1.3.14). Catalysed by UDP-N-acetylglucosamine 2-epimerase (non-hydrolysing): wecB (N0H69_21070).
(2) UDP-N-acetyl-D-mannosamine <=> UDP-N-acetyl-D-mannosaminouronate. UDP-N-acetyl-D-mannosamine + 2 NAD+ + H2O <=> UDP-N-acetyl-D-mannosaminouronate + 2 NADH + 2 H+ (R03317, EC 1.1.1.336). Catalysed by UDP-N-acetyl-D-mannosaminuronic acid dehydrogenase: wecC (N0H69_21065).

Cobalamin biosynthesis, anaerobic, uroporphyrinogen III => sirohydrochlorin => cobyrinate a,c-diamide (module M00924, partly present):
(1) Uroporphyrinogen III <=> Precorrin 2. Reaction R03194 (cysG, cobA, hemX), as in step 6 of module M00846.
(2) Precorrin 2 <=> Sirohydrochlorin. Reaction R03947 (cysG), as in step 7 of module M00846.
(3) Sirohydrochlorin <=> Cobalt-sirohydrochlorin. Sirohydrochlorin + Cobalt ion <=> Cobalt-sirohydrochlorin + 2 H+ (R05807, EC 4.99.1.3). Catalysed by sirohydrochlorin cobaltochelatase: N0H69_17015.
(4) Cobalt-sirohydrochlorin <=> Cobalt-factor III. Cobalt-sirohydrochlorin + S-Adenosyl-L-methionine <=> Cobalt-factor III + S-Adenosyl-L-homocysteine (R05808, EC 2.1.1.151). Catalysed by precorrin-2/cobalt-factor-2 C20-methyltransferase: N0H69_17010.
(5) Cobalt-factor III <=> Cobalt-precorrin 4. S-Adenosyl-L-methionine + Cobalt-factor III + Reduced acceptor <=> S-Adenosyl-L-homocysteine + Cobalt-precorrin 4 + Acceptor (R11580, EC 2.1.1.272). Catalysed by precorrin-3B C17-methyltransferase / cobalt-factor III methyltransferase: N0H69_17025.
(6) Cobalt-precorrin 4 <=> Cobalt-precorrin 5A. Cobalt-precorrin 4 + S-Adenosyl-L-methionine <=> Cobalt-precorrin 5A + S-Adenosyl-L-homocysteine (R05810, EC 2.1.1.271). Catalysed by precorrin-4/cobalt-precorrin-4 C11-methyltransferase: N0H69_17035.
(7) Cobalt-precorrin 5A <=> Cobalt-precorrin 5B. Cobalt-precorrin 5A + H2O <=> Cobalt-precorrin 5B + Acetaldehyde (R07772, EC 3.7.1.12). Catalysed by cobalt-precorrin 5A hydrolase: cbiG (N0H69_17030).
(8) Cobalt-precorrin 5B <=> Cobalt-precorrin 6. Cobalt-precorrin 5B + S-Adenosyl-L-methionine <=> Cobalt-precorrin 6 + S-Adenosyl-L-homocysteine (R07773, EC 2.1.1.195). Catalysed by cobalt-precorrin-5B (C1)-methyltransferase: cbiD (N0H69_17050).
(9) Cobalt-precorrin 6 <=> Cobalt-dihydro-precorrin 6. Cobalt-precorrin 6 + NADH + H+ <=> Cobalt-dihydro-precorrin 6 + NAD+ (R05812, EC 1.3.1.106). Catalysed by precorrin-6A/cobalt-precorrin-6A reductase: N0H69_17020.
(10) Cobalt-dihydro-precorrin 6 <=> Cobalt-precorrin 7. Cobalt-dihydro-precorrin 6 + S-Adenosyl-L-methionine <=> Cobalt-precorrin 7 + S-Adenosyl-L-homocysteine + CO2 (R07774, EC 2.1.1.196). Catalysed by cobalt-precorrin-6B (C15)-methyltransferase: N0H69_17040.
(11) Cobalt-precorrin 7 <=> Cobalt-precorrin 8. Cobalt-precorrin 7 + S-Adenosyl-L-methionine <=> Cobalt-precorrin 8 + S-Adenosyl-L-homocysteine (R07775, EC 2.1.1.289). Catalysed by cobalt-precorrin-7 (C5)-methyltransferase: N0H69_17045.
(12) Cobalt-precorrin 8 <=> Cobyrinate (R05814, EC 5.4.99.60). Catalysed by precorrin-8X/cobalt-precorrin-8 methylmutase: N0H69_17055.
(13) Cobyrinate <=> Cob(II)yrinate a,c diamide. Cobyrinate + 2 L-Glutamine + 2 ATP + 2 H2O <=> Cob(II)yrinate a,c diamide + 2 L-Glutamate + 2 ADP + 2 Orthophosphate (R05815, EC 6.3.5.11). Catalysed by cobyrinic acid a,c-diamide synthase: N0H69_17065.

Reductive pentose phosphate cycle (Calvin cycle) (module M00165, partly present):
(1) CO2 + D-Ribulose 1,5-bisphosphate <=> 3-Phospho-D-glycerate. Reaction R00024. No gene is listed for this step.
(2) 3-Phospho-D-glycerate <=> 3-Phospho-D-glyceroyl phosphate. Reaction R01512 (pgk), as in step 7 of module M00001.
(3) 3-Phospho-D-glyceroyl phosphate <=> D-Glyceraldehyde 3-phosphate. Reaction R01061 (gapA, gap), as in step 6 of module M00001.
(4) D-Glyceraldehyde 3-phosphate <=> Glycerone phosphate. Reaction R01015 (tpiA), as in step 5 of module M00001.
(5) D-Glyceraldehyde 3-phosphate + Glycerone phosphate <=> D-Fructose 1,6-bisphosphate. Reaction R01068 (fbaA), as in step 4 of module M00001.
(6) D-Fructose 1,6-bisphosphate <=> D-Fructose 6-phosphate. Reaction R00762 (glpX, fbp), as in step 8 of module M00003.
(7) D-Fructose 6-phosphate + D-Glyceraldehyde 3-phosphate <=> D-Erythrose 4-phosphate + D-Xylulose 5-phosphate. Reaction R01067 (N0H69_04590, N0H69_04595, tkt), as in step 8 of module M00004.
(8) D-Erythrose 4-phosphate + Glycerone phosphate <=> Sedoheptulose 1,7-bisphosphate. Sedoheptulose 1,7-bisphosphate <=> Glycerone phosphate + D-Erythrose 4-phosphate (R01829, EC 4.1.2.13). Catalysed by fructose-bisphosphate aldolase, class II: fbaA.
(9) From the product of step 7: D-Erythrose 4-phosphate + D-Fructose 6-phosphate <=> Sedoheptulose 7-phosphate + D-Glyceraldehyde 3-phosphate. Reaction R08575 (tal), as in step 7 of module M00004.
(10) From the product of step 8: Sedoheptulose 1,7-bisphosphate <=> Sedoheptulose 7-phosphate. Reaction R01845. No gene is listed for this step.
(11) Sedoheptulose 7-phosphate + D-Glyceraldehyde 3-phosphate <=> D-Ribose 5-phosphate + D-Xylulose 5-phosphate. Reaction R01641 (N0H69_04590, N0H69_04595, tkt), as in step 6 of module M00004.
(12) D-Ribose 5-phosphate <=> D-Ribulose 5-phosphate. Reaction R01056 (rpiA), as in step 5 of module M00004.
(13) From the product of step 11: D-Xylulose 5-phosphate <=> D-Ribulose 5-phosphate. Reaction R01529 (rpe), as in step 4 of module M00004.
(14) D-Ribulose 5-phosphate <=> D-Ribulose 1,5-bisphosphate. ATP + D-Ribulose 5-phosphate <=> ADP + D-Ribulose 1,5-bisphosphate (R01523, EC 2.7.1.19). Catalysed by phosphoribulokinase: N0H69_01105.

Reductive citrate cycle (Arnon-Buchanan cycle) (module M00173, partly present):
(1) Acetyl-CoA <=> Pyruvate. Reaction R01196 (nifJ), as in the alternative to steps 1-3 of module M00307. Alternatively: Reaction R10866 (nifJ), as in the alternative to steps 1-3 of module M00307.
(2) Pyruvate <=> Phosphoenolpyruvate. ATP + Pyruvate + H2O <=> AMP + Phosphoenolpyruvate + Orthophosphate (R00199, EC 2.7.9.2). Catalysed by pyruvate, water dikinase: ppsA (N0H69_13395).
(3) Phosphoenolpyruvate <=> Oxaloacetate. Orthophosphate + Oxaloacetate <=> H2O + Phosphoenolpyruvate + CO2 (R00345, EC 4.1.1.31). Catalysed by phosphoenolpyruvate carboxylase: ppc (N0H69_21355).
(4) Oxaloacetate <=> (S)-Malate. Reaction R00342 (mdh), as in step 10 of module M00009.
(5) (S)-Malate <=> Fumarate. Reaction R01082 (fumA, N0H69_09525, fumC), as in step 9 of module M00009.
(6) Fumarate <=> Succinate. Reaction R02164 (sdhA, N0H69_18280, sdhC, sdhD, frdA, N0H69_01935, frdC, frdD), as in step 8 of module M00009.
(7) Succinate <=> Succinyl-CoA. Reaction R00405 (sucD, sucC), as in step 7 of module M00009.
(8) Succinyl-CoA <=> 2-Oxoglutarate. Reaction R01197. No gene is listed for this step.
(9) 2-Oxoglutarate <=> Isocitrate. Reaction R00267 (icd), as in step 3 of module M00009.
(10) Isocitrate <=> cis-Aconitate. Reaction R01900 (acnA, acnB), as in step 2 of module M00009.
(11) cis-Aconitate <=> Citrate. Reaction R01325 (acnA, acnB), as in step 2 of module M00009.
(12) Citrate <=> (3S)-Citryl-CoA. Reaction R01322. No gene is listed for this step.
(13) (3S)-Citryl-CoA <=> Oxaloacetate + Acetyl-CoA. Reaction R00354. No gene is listed for this step.

Methylaspartate cycle (module M00740, partly present):
(1) Oxaloacetate + Acetyl-CoA <=> Citrate. Reaction R00351 (N0H69_18300), as in step 1 of module M00009.
(2) Citrate <=> cis-Aconitate. Reaction R01325 (acnA, acnB), as in step 2 of module M00009.
(3) cis-Aconitate <=> Isocitrate. Reaction R01900 (acnA, acnB), as in step 2 of module M00009.
(4) Isocitrate <=> Oxalosuccinate. Reaction R01899 (icd), as in step 3 of module M00009.
(5) Oxalosuccinate <=> 2-Oxoglutarate. Reaction R00268 (icd), as in step 3 of module M00009.
(6) 2-Oxoglutarate <=> L-Glutamate. L-Glutamate + NADP+ + H2O <=> 2-Oxoglutarate + Ammonia + NADPH + H+ (R00248, EC 1.4.1.13, 1.4.1.4). Catalysed by glutamate dehydrogenase (NADP+): gdhA (N0H69_00645); glutamate synthase (NADPH) large chain: gltB (N0H69_05495); glutamate synthase (NADPH) small chain: N0H69_05490.
(7) L-Glutamate <=> L-threo-3-Methylaspartate. L-threo-3-Methylaspartate <=> L-Glutamate (R00262, EC 5.4.99.1). Catalysed by methylaspartate mutase sigma subunit: glmS (N0H69_09505), N0H69_14100; methylaspartate mutase epsilon subunit: N0H69_09495, N0H69_14095.
(8) L-threo-3-Methylaspartate <=> Mesaconate. L-threo-3-Methylaspartate <=> Mesaconate + Ammonia (R03696, EC 4.3.1.2). Catalysed by methylaspartate ammonia-lyase: N0H69_09490.
(9) Mesaconate <=> 2-Methylfumaryl-CoA. Reaction R10904. No gene is listed for this step.
(10) 2-Methylfumaryl-CoA <=> L-erythro-3-Methylmalyl-CoA. Reaction R05076. No gene is listed for this step.
(11) L-erythro-3-Methylmalyl-CoA <=> Glyoxylate. Reaction R00934. No gene is listed for this step.
(12) Glyoxylate + Acetyl-CoA <=> L-Malyl-CoA. Reaction R00473. No gene is listed for this step.
(13) L-Malyl-CoA <=> (S)-Malate. Reaction R10612. No gene is listed for this step.
(14) (S)-Malate <=> Oxaloacetate. Reaction R00342 (mdh), as in step 10 of module M00009.

C5 isoprenoid biosynthesis, non-mevalonate pathway (module M00096, partly present):
(1) D-Glyceraldehyde 3-phosphate + Pyruvate <=> 1-Deoxy-D-xylulose 5-phosphate. Pyruvate + D-Glyceraldehyde 3-phosphate <=> 1-Deoxy-D-xylulose 5-phosphate + CO2 (R05636, EC 2.2.1.7). Catalysed by 1-deoxy-D-xylulose-5-phosphate synthase: dxs (N0H69_19835).
(2) 1-Deoxy-D-xylulose 5-phosphate <=> 2-C-Methyl-D-erythritol 4-phosphate. 2-C-Methyl-D-erythritol 4-phosphate + NADP+ <=> 1-Deoxy-D-xylulose 5-phosphate + NADPH + H+ (R05688, EC 1.1.1.267). Catalysed by 1-deoxy-D-xylulose-5-phosphate reductoisomerase: ispC (N0H69_07870).
(3) 2-C-Methyl-D-erythritol 4-phosphate <=> 4-(Cytidine 5'-diphospho)-2-C-methyl-D-erythritol. 2-C-Methyl-D-erythritol 4-phosphate + CTP <=> 4-(Cytidine 5'-diphospho)-2-C-methyl-D-erythritol + Diphosphate (R05633, EC 2.7.7.60). Catalysed by 2-C-methyl-D-erythritol 4-phosphate cytidylyltransferase: ispD (N0H69_04075).
(4) 4-(Cytidine 5'-diphospho)-2-C-methyl-D-erythritol <=> 2-Phospho-4-(cytidine 5'-diphospho)-2-C-methyl-D-erythritol. 4-(Cytidine 5'-diphospho)-2-C-methyl-D-erythritol + ATP <=> 2-Phospho-4-(cytidine 5'-diphospho)-2-C-methyl-D-erythritol + ADP (R05634, EC 2.7.1.148). Catalysed by 4-diphosphocytidyl-2-C-methyl-D-erythritol kinase: ispE (N0H69_15350).
(5) 2-Phospho-4-(cytidine 5'-diphospho)-2-C-methyl-D-erythritol <=> 2-C-Methyl-D-erythritol 2,4-cyclodiphosphate. 2-Phospho-4-(cytidine 5'-diphospho)-2-C-methyl-D-erythritol <=> 2-C-Methyl-D-erythritol 2,4-cyclodiphosphate + CMP (R05637, EC 4.6.1.12). Catalysed by 2-C-methyl-D-erythritol 2,4-cyclodiphosphate synthase: ispF (N0H69_04080).
(6) 2-C-Methyl-D-erythritol 2,4-cyclodiphosphate <=> 1-Hydroxy-2-methyl-2-butenyl 4-diphosphate. 2-C-Methyl-D-erythritol 2,4-cyclodiphosphate + 2 Reduced ferredoxin <=> 1-Hydroxy-2-methyl-2-butenyl 4-diphosphate + H2O + 2 Oxidized ferredoxin (R08689, EC 1.17.7.1). Catalysed by (E)-4-hydroxy-3-methylbut-2-enyl-diphosphate synthase: ispG (N0H69_08830). Alternatively: 1-Hydroxy-2-methyl-2-butenyl 4-diphosphate + H2O + Oxidized flavodoxin <=> 2-C-Methyl-D-erythritol 2,4-cyclodiphosphate + Reduced flavodoxin (R10859, EC 1.17.7.3). Catalysed by (E)-4-hydroxy-3-methylbut-2-enyl-diphosphate synthase: ispG.
(7) 1-Hydroxy-2-methyl-2-butenyl 4-diphosphate <=> Isopentenyl diphosphate. 1-Hydroxy-2-methyl-2-butenyl 4-diphosphate + 2 Reduced ferredoxin + 2 H+ <=> Isopentenyl diphosphate + 2 Oxidized ferredoxin + H2O (R05884, EC 1.17.7.4). Catalysed by 4-hydroxy-3-methylbut-2-en-1-yl diphosphate reductase: ispH (N0H69_03375).
(8) Isopentenyl diphosphate <=> Dimethylallyl diphosphate. Reaction R01123. No gene is listed for this step.

Cobalamin biosynthesis, aerobic, uroporphyrinogen III => precorrin 2 => cobyrinate a,c-diamide (module M00925, partly present):
(1) Uroporphyrinogen III <=> Precorrin 2. Reaction R03194 (cysG, cobA, hemX), as in step 6 of module M00846.
(2) Precorrin 2 <=> Precorrin 3A. S-Adenosyl-L-methionine + Precorrin 2 <=> S-Adenosyl-L-homocysteine + Precorrin 3A + H+ (R03948, EC 2.1.1.130). Catalysed by precorrin-2/cobalt-factor-2 C20-methyltransferase: N0H69_17010.
(3) Precorrin 3A <=> Precorrin 3B. Reaction R05217. No gene is listed for this step.
(4) Precorrin 3B <=> Precorrin 4. S-Adenosyl-L-methionine + Precorrin 3B <=> S-Adenosyl-L-homocysteine + Precorrin 4 (R05180, EC 2.1.1.131). Catalysed by precorrin-3B C17-methyltransferase / cobalt-factor III methyltransferase: N0H69_17025.
(5) Precorrin 4 <=> Precorrin 5. S-Adenosyl-L-methionine + Precorrin 4 <=> S-Adenosyl-L-homocysteine + Precorrin 5 (R05181, EC 2.1.1.133). Catalysed by precorrin-4/cobalt-precorrin-4 C11-methyltransferase: N0H69_17035.
(6) Precorrin 5 <=> Precorrin 6X. Reaction R05219. No gene is listed for this step.
